Transport in Lacticaseibacillus paracasei subsp. paracasei Lpp122
Subsystem of Lactobacillus paracasei subsp. paracasei Lpp122 (Tjmoutinho/Lactobacillus), a genome-scale metabolic model of Lacticaseibacillus paracasei subsp. paracasei Lpp122. It holds 111 reactions and 113 genes.
The model file names no subsystems; reactions are grouped by the subsystem or pathway that their identifiers have in BiGG, VMH, KEGG or MetaCyc, so a group may be only a fragment of its pathway.

1. hydrogenase (ubiquinone-8: 2 protons), EC 1.18.99.1
   2 H+ [cytosol] + H2 [cytosol] + Ubiquinone-8 [cytosol] => 2 H+ [extracellular] + Ubiquinol-8 [cytosol]
   Genes: 1256218_._3_._peg_._2592 or 1256218_._3_._peg_._2844 or 1256218_._3_._peg_._2845

2. L-methionine R-oxide transport via ABC system
   H2O [cytosol] + ATP [cytosol] + L-methionine R-oxide [extracellular] => ADP [cytosol] + Phosphate [cytosol] + H+ [cytosol] + L-methionine R-oxide [cytosol]
   Genes: (1256218_._3_._peg_._1013 or 1256218_._3_._peg_._1106 or 1256218_._3_._peg_._1107) and 1256218_._3_._peg_._1104

3. Lead (Pb+2) ABC transporter
   H2O [cytosol] + ATP [cytosol] + Pb [cytosol] => ADP [cytosol] + Phosphate [cytosol] + H+ [cytosol] + Pb [extracellular]
   Genes: 1256218_._3_._peg_._186 or 1256218_._3_._peg_._1915 or 1256218_._3_._peg_._2616 or 1256218_._3_._peg_._2801 or 1256218_._3_._peg_._620 or 1256218_._3_._peg_._624

4. glycine transport in/out via proton symport, EC 2.A.3.1.-
   Glycine [extracellular] + H+ [extracellular] <=> Glycine [cytosol] + H+ [cytosol]
   Genes: 1256218_._3_._peg_._916

5. oligopeptide-transporting ATPase, EC 3.6.3.23, 3.A.1.5.-
   H2O [cytosol] + ATP [cytosol] + L-alanylglycine [extracellular] => ADP [cytosol] + Phosphate [cytosol] + H+ [cytosol] + L-alanylglycine [cytosol]
   Genes: (1256218_._3_._peg_._1264 or 1256218_._3_._peg_._2422 or 1256218_._3_._peg_._53) or (1256218_._3_._peg_._1267 or 1256218_._3_._peg_._2424 or 1256218_._3_._peg_._51) or (1256218_._3_._peg_._1265 or 1256218_._3_._peg_._2423 or 1256218_._3_._peg_._54) or (1256218_._3_._peg_._1078 or 1256218_._3_._peg_._1112 or 1256218_._3_._peg_._2426 or 1256218_._3_._peg_._50 or 1256218_._3_._peg_._764)

6. Dipeptide transport via ABC system (ala-thr), EC 3.A.1.5.-
   H2O [cytosol] + ATP [cytosol] + ala-L-Thr-L [extracellular] => ADP [cytosol] + Phosphate [cytosol] + H+ [cytosol] + ala-L-Thr-L [cytosol]
   Genes: (1256218_._3_._peg_._1264 or 1256218_._3_._peg_._2422 or 1256218_._3_._peg_._53) or (1256218_._3_._peg_._1267 or 1256218_._3_._peg_._2424 or 1256218_._3_._peg_._51) or (1256218_._3_._peg_._1265 or 1256218_._3_._peg_._2423 or 1256218_._3_._peg_._54) or (1256218_._3_._peg_._1078 or 1256218_._3_._peg_._1112 or 1256218_._3_._peg_._2426 or 1256218_._3_._peg_._50 or 1256218_._3_._peg_._764)

7. Dipeptide transport via ABC system (ala-glu), EC 3.A.1.5.-
   H2O [cytosol] + ATP [cytosol] + ala-L-glu-L [extracellular] => ADP [cytosol] + Phosphate [cytosol] + H+ [cytosol] + ala-L-glu-L [cytosol]
   Genes: (1256218_._3_._peg_._1264 or 1256218_._3_._peg_._2422 or 1256218_._3_._peg_._53) or (1256218_._3_._peg_._1267 or 1256218_._3_._peg_._2424 or 1256218_._3_._peg_._51) or (1256218_._3_._peg_._1265 or 1256218_._3_._peg_._2423 or 1256218_._3_._peg_._54) or (1256218_._3_._peg_._1078 or 1256218_._3_._peg_._1112 or 1256218_._3_._peg_._2426 or 1256218_._3_._peg_._50 or 1256218_._3_._peg_._764)

8. salicin transport via PEP:Pyr PTS
   Phosphoenolpyruvate [cytosol] + Salicin [extracellular] <=> Pyruvate [cytosol] + Salicin-6P [cytosol]
   Genes: 1256218_._3_._peg_._202 and 1256218_._3_._peg_._2164 and 1256218_._3_._peg_._2164 and 1256218_._3_._peg_._2164

9. D-glucosamine transport via PEP:Pyr PTS
   Phosphoenolpyruvate [cytosol] + GLUM [extracellular] <=> Pyruvate [cytosol] + D-Glucosamine phosphate [cytosol]
   Genes: 1256218_._3_._peg_._202

10. D-fructose transport via PEP:Pyr PTS
   Phosphoenolpyruvate [cytosol] + D-Fructose [extracellular] <=> Pyruvate [cytosol] + D-fructose-1-phosphate [cytosol]
   Genes: 1256218_._3_._peg_._202 and 1256218_._3_._peg_._339 and 1256218_._3_._peg_._339 and 1256218_._3_._peg_._339

11. mannitol transport via PEP:Pyr PTS
   Phosphoenolpyruvate [cytosol] + D-Mannitol [extracellular] <=> Pyruvate [cytosol] + D-mannitol-1-phosphate [cytosol]
   Genes: 1256218_._3_._peg_._202 and 1256218_._3_._peg_._2226 and 1256218_._3_._peg_._2228 and 1256218_._3_._peg_._2228

12. maltose transport via PEP:Pyr PTS
   Phosphoenolpyruvate [cytosol] + Maltose [extracellular] <=> Pyruvate [cytosol] + maltose-6-phosphate [cytosol]
   Genes: 1256218_._3_._peg_._202 and 1256218_._3_._peg_._2773 and 1256218_._3_._peg_._2773

13. sucrose transport via PEP:Pyr PTS
   Phosphoenolpyruvate [cytosol] + Sucrose [extracellular] <=> Pyruvate [cytosol] + 6-Phosphosucrose [cytosol]
   Genes: 1256218_._3_._peg_._202 and 1256218_._3_._peg_._2737 and 1256218_._3_._peg_._2737

14. Galactitol transport via PEP:Pyr PTS
   Phosphoenolpyruvate [cytosol] + Dulcose [extracellular] <=> Pyruvate [cytosol] + Galactitol 1-phosphate [cytosol]
   Genes: 1256218_._3_._peg_._202 and 1256218_._3_._peg_._2186 and 1256218_._3_._peg_._373 and 1256218_._3_._peg_._374

15. N-Acetyl-D-glucosamine transport via PEP:Pyr PTS
   Phosphoenolpyruvate [cytosol] + N-Acetyl-D-glucosamine [extracellular] <=> Pyruvate [cytosol] + N-Acetyl-D-glucosamine 6-phosphate [cytosol]
   Genes: 1256218_._3_._peg_._202

16. arbutin transport via PEP:Pyr PTS
   Phosphoenolpyruvate [cytosol] + Ursin [extracellular] <=> Pyruvate [cytosol] + Arbutin-6P [cytosol]
   Genes: 1256218_._3_._peg_._202 and 1256218_._3_._peg_._2164 and 1256218_._3_._peg_._2164 and 1256218_._3_._peg_._2164

17. Lactose transport via PEP:Pyr PTS
   Phosphoenolpyruvate [cytosol] + LACT [extracellular] <=> Pyruvate [cytosol] + Lactose-6-phosphate [cytosol]
   Genes: 1256218_._3_._peg_._727 or 1256218_._3_._peg_._729 or 1256218_._3_._peg_._727

18. D-sorbitol transport via PEP:Pyr PTS
   Phosphoenolpyruvate [cytosol] + Sorbitol [extracellular] <=> Pyruvate [cytosol] + Sorbitol 6-phosphate [cytosol]
   Genes: 1256218_._3_._peg_._202 and 1256218_._3_._peg_._2677 and 1256218_._3_._peg_._2679

19. D-mannose transport via PEP:Pyr PTS
   Phosphoenolpyruvate [cytosol] + D-Mannose [extracellular] <=> Pyruvate [cytosol] + D-mannose-6-phosphate [cytosol]
   Genes: 1256218_._3_._peg_._796 or ((1256218_._3_._peg_._1008 or 1256218_._3_._peg_._798) and 1256218_._3_._peg_._202 and 1256218_._3_._peg_._797 and 1256218_._3_._peg_._798)

20. D-glucose transport via PEP:Pyr PTS
   D-Glucose [extracellular] + Phosphoenolpyruvate [cytosol] <=> Pyruvate [cytosol] + D-glucose-6-phosphate [cytosol]
   Genes: 1256218_._3_._peg_._202 or (1256218_._3_._peg_._2773 and 1256218_._3_._peg_._2773)

21. trehalose transport via PEP:Pyr PTS
   Phosphoenolpyruvate [cytosol] + TRHL [extracellular] <=> Pyruvate [cytosol] + Trehalose 6-phosphate [cytosol]
   Genes: 1256218_._3_._peg_._202 and 1256218_._3_._peg_._689 and 1256218_._3_._peg_._689

22. cellobiose transport via PEP:Pyr PTS
   Phosphoenolpyruvate [cytosol] + CELB [extracellular] <=> Pyruvate [cytosol] + cellobiose 6-phoshate [cytosol]
   Genes: ((1256218_._3_._peg_._1047 or 1256218_._3_._peg_._1282 or 1256218_._3_._peg_._1761 or 1256218_._3_._peg_._369 or 1256218_._3_._peg_._786) and (1256218_._3_._peg_._1048 or 1256218_._3_._peg_._1757 or 1256218_._3_._peg_._2182 or 1256218_._3_._peg_._222 or 1256218_._3_._peg_._783)) or (1256218_._3_._peg_._1050 or 1256218_._3_._peg_._1283 or 1256218_._3_._peg_._368 or 1256218_._3_._peg_._785 or 1256218_._3_._peg_._965)

23. Cadmium-translocating P-type ATPase, EC 3.6.3.3, 3.6.3.46, 3.A.3.-.-
   H2O [cytosol] + ATP [cytosol] + Cd2+ [cytosol] => ADP [cytosol] + Phosphate [cytosol] + H+ [cytosol] + Cd2+ [extracellular]
   Genes: 1256218_._3_._peg_._186 or 1256218_._3_._peg_._1915 or 1256218_._3_._peg_._2616 or 1256218_._3_._peg_._2801 or 1256218_._3_._peg_._620 or 1256218_._3_._peg_._624

24. ATP phosphohydrolase (glycerol-3-phosphate-importing), EC 3.6.3.20, 7.6.2.j
   H2O [cytosol] + ATP [cytosol] + Glycerol-3-phosphate [extracellular] => ADP [cytosol] + Phosphate [cytosol] + H+ [cytosol] + Glycerol-3-phosphate [cytosol]
   Genes: 1256218_._3_._peg_._2035 or 1256218_._3_._peg_._2033 or 1256218_._3_._peg_._2034

25. H2Ot5
   H2O [cytosol] => H2O [extracellular]

26. oligopeptide-transporting ATPase, EC 3.6.3.23, 3.A.1.5.-
   H2O [cytosol] + ATP [cytosol] + Cys-Gly [extracellular] => ADP [cytosol] + Phosphate [cytosol] + H+ [cytosol] + Cys-Gly [cytosol]
   Genes: (1256218_._3_._peg_._1264 or 1256218_._3_._peg_._2422 or 1256218_._3_._peg_._53) or (1256218_._3_._peg_._1267 or 1256218_._3_._peg_._2424 or 1256218_._3_._peg_._51) or (1256218_._3_._peg_._1265 or 1256218_._3_._peg_._2423 or 1256218_._3_._peg_._54) or (1256218_._3_._peg_._1078 or 1256218_._3_._peg_._1112 or 1256218_._3_._peg_._2426 or 1256218_._3_._peg_._50 or 1256218_._3_._peg_._764)

27. D-gluconate transport via proton symport, reversible
   H+ [extracellular] + GLCN [extracellular] <=> H+ [cytosol] + GLCN [cytosol]
   Genes: 1256218_._3_._peg_._1169

28. Ammonia transport via diffusion
   NH3 [extracellular] <=> NH3 [cytosol]
   Genes: 1256218_._3_._peg_._713

29. hexanesulfonate transport via ABC system
   H2O [cytosol] + ATP [cytosol] + hexanesulfonate [extracellular] => ADP [cytosol] + Phosphate [cytosol] + H+ [cytosol] + hexanesulfonate [cytosol]
   Genes: 1256218_._3_._peg_._2150

30. iron (II) transport via ABC system
   H2O [cytosol] + ATP [cytosol] + Fe2+ [extracellular] => ADP [cytosol] + Phosphate [cytosol] + H+ [cytosol] + Fe2+ [cytosol]
   Genes: 1256218_._3_._peg_._1322

31. oligopeptide-transporting ATPase, EC 3.6.3.23, 3.A.1.5.-
   H2O [cytosol] + ATP [cytosol] + Gly-Met [extracellular] => ADP [cytosol] + Phosphate [cytosol] + H+ [cytosol] + Gly-Met [cytosol]
   Genes: (1256218_._3_._peg_._1264 or 1256218_._3_._peg_._2422 or 1256218_._3_._peg_._53) or (1256218_._3_._peg_._1267 or 1256218_._3_._peg_._2424 or 1256218_._3_._peg_._51) or (1256218_._3_._peg_._1265 or 1256218_._3_._peg_._2423 or 1256218_._3_._peg_._54) or (1256218_._3_._peg_._1078 or 1256218_._3_._peg_._1112 or 1256218_._3_._peg_._2426 or 1256218_._3_._peg_._50 or 1256218_._3_._peg_._764)

32. phosphate-transporting ATPase, EC 3.6.3.27, 3.A.1.7.-, 7.3.2.1
   H2O [cytosol] + ATP [cytosol] + Phosphate [extracellular] <=> ADP [cytosol] + 2 Phosphate [cytosol] + H+ [cytosol]
   Genes: (1256218_._3_._peg_._1439 or 1256218_._3_._peg_._1440) and (1256218_._3_._peg_._1443 or 1256218_._3_._peg_._530) and 1256218_._3_._peg_._1441 and 1256218_._3_._peg_._1442

33. nonpolar-amino-acid-transporting ATPase, EC 3.6.3.22
   H2O [cytosol] + ATP [cytosol] + L-Methionine [extracellular] => ADP [cytosol] + Phosphate [cytosol] + L-Methionine [cytosol] + H+ [cytosol]
   Genes: (1256218_._3_._peg_._1013 or 1256218_._3_._peg_._1106 or 1256218_._3_._peg_._1107) and 1256218_._3_._peg_._1104

34. cytochrome oxidase bo3 (ubiquinol-8: 2.5 protons)
   0.5 O2 [cytosol] + 2.5 H+ [cytosol] + Ubiquinol-8 [cytosol] => H2O [cytosol] + 2.5 H+ [extracellular] + Ubiquinone-8 [cytosol]
   Genes: (1256218_._3_._peg_._2592 or 1256218_._3_._peg_._2844 or 1256218_._3_._peg_._2845) and (1256218_._3_._peg_._2593 or 1256218_._3_._peg_._2844 or 1256218_._3_._peg_._2845)

35. Choline ABC transport
   H2O [cytosol] + ATP [cytosol] + Choline sulfate [extracellular] => ADP [cytosol] + Phosphate [cytosol] + H+ [cytosol] + Choline sulfate [cytosol]
   Genes: 1256218_._3_._peg_._2380

36. zinc transport via ABC system, EC 3.A.1.15.-, 7.2.2.s
   H2O [cytosol] + ATP [cytosol] + Zn2+ [extracellular] => ADP [cytosol] + Phosphate [cytosol] + Zn2+ [cytosol] + H+ [cytosol]
   Genes: 1256218_._3_._peg_._2217

37. choline transport via ABC system
   H2O [cytosol] + ATP [cytosol] + Choline [extracellular] => ADP [cytosol] + Phosphate [cytosol] + H+ [cytosol] + Choline [cytosol]
   Genes: 1256218_._3_._peg_._2380

38. oligopeptide-transporting ATPase, EC 3.6.3.23, 3.A.1.5.-
   H2O [cytosol] + ATP [cytosol] + ala-L-asp-L [extracellular] => ADP [cytosol] + Phosphate [cytosol] + H+ [cytosol] + ala-L-asp-L [cytosol]
   Genes: (1256218_._3_._peg_._1264 or 1256218_._3_._peg_._2422 or 1256218_._3_._peg_._53) or (1256218_._3_._peg_._1267 or 1256218_._3_._peg_._2424 or 1256218_._3_._peg_._51) or (1256218_._3_._peg_._1265 or 1256218_._3_._peg_._2423 or 1256218_._3_._peg_._54) or (1256218_._3_._peg_._1078 or 1256218_._3_._peg_._1112 or 1256218_._3_._peg_._2426 or 1256218_._3_._peg_._50 or 1256218_._3_._peg_._764)

39. melibiose transport in via symport
   H+ [extracellular] + Melibiose [extracellular] <=> H+ [cytosol] + Melibiose [cytosol]
   Genes: 1256218_._3_._peg_._1317

40. ethanesulfonate transport via ABC system
   H2O [cytosol] + ATP [cytosol] + ethanesulfonate [extracellular] => ADP [cytosol] + Phosphate [cytosol] + H+ [cytosol] + ethanesulfonate [cytosol]
   Genes: 1256218_._3_._peg_._2150

41. ATP phosphohydrolase (taurine-importing), EC 3.6.3.36, 3.A.1.17.-
   H2O [cytosol] + ATP [cytosol] + Taurine [extracellular] => ADP [cytosol] + Phosphate [cytosol] + H+ [cytosol] + Taurine [cytosol]
   Genes: 1256218_._3_._peg_._2150

42. Gly-Phe ABC transporters, EC 3.A.1.5.-
   H2O [cytosol] + ATP [cytosol] + Gly-Phe [extracellular] => ADP [cytosol] + Phosphate [cytosol] + H+ [cytosol] + Gly-Phe [cytosol]
   Genes: (1256218_._3_._peg_._1264 or 1256218_._3_._peg_._2422 or 1256218_._3_._peg_._53) or (1256218_._3_._peg_._1267 or 1256218_._3_._peg_._2424 or 1256218_._3_._peg_._51) or (1256218_._3_._peg_._1265 or 1256218_._3_._peg_._2423 or 1256218_._3_._peg_._54) or (1256218_._3_._peg_._1078 or 1256218_._3_._peg_._1112 or 1256218_._3_._peg_._2426 or 1256218_._3_._peg_._50 or 1256218_._3_._peg_._764)

43. D-serine transport via proton symport, EC 2.A.3.1.-
   H+ [extracellular] + D-Serine [extracellular] <=> H+ [cytosol] + D-Serine [cytosol]
   Genes: 1256218_._3_._peg_._916

44. SERt2, EC 2.A.42.-.-
   L-Serine [extracellular] + H+ [extracellular] <=> L-Serine [cytosol] + H+ [cytosol]
   Genes: 1256218_._3_._peg_._916

45. D-xylose transport in via proton symport
   H+ [extracellular] + Xylose [extracellular] <=> H+ [cytosol] + Xylose [cytosol]
   Genes: 1256218_._3_._peg_._2911

46. D-methionine transport via ABC system, EC 7.4.2.j
   H2O [cytosol] + ATP [cytosol] + D-Methionine [extracellular] => ADP [cytosol] + Phosphate [cytosol] + H+ [cytosol] + D-Methionine [cytosol]
   Genes: (1256218_._3_._peg_._1013 or 1256218_._3_._peg_._1106 or 1256218_._3_._peg_._1107) and 1256218_._3_._peg_._1104

47. Butyro-betaine ABC transport
   H2O [cytosol] + ATP [cytosol] + Butyro-betaine [extracellular] => ADP [cytosol] + Phosphate [cytosol] + H+ [cytosol] + Butyro-betaine [cytosol]
   Genes: (1256218_._3_._peg_._1383 or 1256218_._3_._peg_._2753 or 1256218_._3_._peg_._410) and (1256218_._3_._peg_._1384 or 1256218_._3_._peg_._2752 or 1256218_._3_._peg_._409 or 1256218_._3_._peg_._622) and (1256218_._3_._peg_._1385 or 1256218_._3_._peg_._2752 or 1256218_._3_._peg_._409 or 1256218_._3_._peg_._622)

48. Gly-Cys ABC transporters, EC 3.A.1.5.-
   H2O [cytosol] + ATP [cytosol] + Gly-Cys [extracellular] => ADP [cytosol] + Phosphate [cytosol] + H+ [cytosol] + Gly-Cys [cytosol]
   Genes: (1256218_._3_._peg_._1264 or 1256218_._3_._peg_._2422 or 1256218_._3_._peg_._53) or (1256218_._3_._peg_._1267 or 1256218_._3_._peg_._2424 or 1256218_._3_._peg_._51) or (1256218_._3_._peg_._1265 or 1256218_._3_._peg_._2423 or 1256218_._3_._peg_._54) or (1256218_._3_._peg_._1078 or 1256218_._3_._peg_._1112 or 1256218_._3_._peg_._2426 or 1256218_._3_._peg_._50 or 1256218_._3_._peg_._764)

49. Xanthine ion-coupled transport, EC 2.A.40.-.-
   H+ [extracellular] + XAN [extracellular] <=> H+ [cytosol] + XAN [cytosol]
   Genes: 1256218_._3_._peg_._2022

50. oligopeptide-transporting ATPase, EC 3.6.3.23, 3.A.1.5.-
   H2O [cytosol] + ATP [cytosol] + Gly-Gln [extracellular] => ADP [cytosol] + Phosphate [cytosol] + H+ [cytosol] + Gly-Gln [cytosol]
   Genes: (1256218_._3_._peg_._1264 or 1256218_._3_._peg_._2422 or 1256218_._3_._peg_._53) or (1256218_._3_._peg_._1267 or 1256218_._3_._peg_._2424 or 1256218_._3_._peg_._51) or (1256218_._3_._peg_._1265 or 1256218_._3_._peg_._2423 or 1256218_._3_._peg_._54) or (1256218_._3_._peg_._1078 or 1256218_._3_._peg_._1112 or 1256218_._3_._peg_._2426 or 1256218_._3_._peg_._50 or 1256218_._3_._peg_._764)

51. riboflavin transport in via proton symport
   H+ [extracellular] + Riboflavin [extracellular] <=> H+ [cytosol] + Riboflavin [cytosol]
   Genes: 1256218_._3_._peg_._315

52. ATP phosphohydrolase (disaccharide-importing), EC 3.6.3.18
   H2O [cytosol] + ATP [cytosol] + Amylotriose [extracellular] => ADP [cytosol] + Phosphate [cytosol] + H+ [cytosol] + Amylotriose [cytosol]
   Genes: 1256218_._3_._peg_._1363

53. D-alanine transport via proton symport, EC 2.A.3.1.-
   H+ [extracellular] + D-Alanine [extracellular] <=> H+ [cytosol] + D-Alanine [cytosol]
   Genes: 1256218_._3_._peg_._916 or 1256218_._3_._peg_._916

54. monosaccharide-transporting ATPase, EC 3.6.3.17
   H2O [cytosol] + ATP [cytosol] + Thyminose [extracellular] => ADP [cytosol] + Phosphate [cytosol] + H+ [cytosol] + Thyminose [cytosol]
   Genes: 1256218_._3_._peg_._2574 and 1256218_._3_._peg_._2575 and 1256218_._3_._peg_._2576

55. Maltose-ABC transport, EC 3.6.3.18, 3.6.3.19, 3.A.1.1.-
   H2O [cytosol] + ATP [cytosol] + Maltose [extracellular] => ADP [cytosol] + Phosphate [cytosol] + H+ [cytosol] + Maltose [cytosol]
   Genes: 1256218_._3_._peg_._1363

56. Isethionate transport via ABC system
   H2O [cytosol] + ATP [cytosol] + Isethionate [extracellular] => ADP [cytosol] + Phosphate [cytosol] + H+ [cytosol] + Isethionate [cytosol]
   Genes: 1256218_._3_._peg_._2150

57. butanesulfonate transport via ABC system
   H2O [cytosol] + ATP [cytosol] + butanesulfonate [extracellular] => ADP [cytosol] + Phosphate [cytosol] + H+ [cytosol] + butanesulfonate [cytosol]
   Genes: 1256218_._3_._peg_._2150

58. L-lysine reversible transport via proton symport
   L-Lysine [extracellular] + H+ [extracellular] <=> L-Lysine [cytosol] + H+ [cytosol]
   Genes: 1256218_._3_._peg_._2647 or 1256218_._3_._peg_._2648

59. Glycine betaine transport via ABC system, EC 3.A.1.12.-
   H2O [cytosol] + ATP [cytosol] + BET [extracellular] => ADP [cytosol] + Phosphate [cytosol] + H+ [cytosol] + BET [cytosol]
   Genes: ((1256218_._3_._peg_._1383 or 1256218_._3_._peg_._2753 or 1256218_._3_._peg_._410) and (1256218_._3_._peg_._1384 or 1256218_._3_._peg_._2752 or 1256218_._3_._peg_._409 or 1256218_._3_._peg_._622) and (1256218_._3_._peg_._1385 or 1256218_._3_._peg_._2752 or 1256218_._3_._peg_._409 or 1256218_._3_._peg_._622)) or (1256218_._3_._peg_._1383 or 1256218_._3_._peg_._2753 or 1256218_._3_._peg_._410)

60. Gly-Try ABC transporters, EC 3.A.1.5.-
   H2O [cytosol] + ATP [cytosol] + Gly-Tyr [extracellular] => ADP [cytosol] + Phosphate [cytosol] + H+ [cytosol] + Gly-Tyr [cytosol]
   Genes: (1256218_._3_._peg_._1264 or 1256218_._3_._peg_._2422 or 1256218_._3_._peg_._53) or (1256218_._3_._peg_._1267 or 1256218_._3_._peg_._2424 or 1256218_._3_._peg_._51) or (1256218_._3_._peg_._1265 or 1256218_._3_._peg_._2423 or 1256218_._3_._peg_._54) or (1256218_._3_._peg_._1078 or 1256218_._3_._peg_._1112 or 1256218_._3_._peg_._2426 or 1256218_._3_._peg_._50 or 1256218_._3_._peg_._764)

61. ATP phosphohydrolase (ferric-ion-transporting), EC 3.6.3.30, 7.2.2.e
   H2O [cytosol] + ATP [cytosol] + fe3 [extracellular] => ADP [cytosol] + Phosphate [cytosol] + H+ [cytosol] + fe3 [cytosol]

62. Proton sodium antiport
   H+ [cytosol] + Na+ [extracellular] <=> H+ [extracellular] + Na+ [cytosol]
   Genes: 1256218_._3_._peg_._2123 or 1256218_._3_._peg_._703 or 1256218_._3_._peg_._703

63. manganese transport in via proton symport, EC 2.A.55.-.-
   Mn2+ [extracellular] + H+ [extracellular] => Mn2+ [cytosol] + H+ [cytosol]
   Genes: 1256218_._3_._peg_._2085 or 1256218_._3_._peg_._2112 or 1256218_._3_._peg_._2585

64. cobalt transport in/out via permease (no H+)
   Co2+ [cytosol] <=> Co2+ [extracellular]
   Genes: 1256218_._3_._peg_._1467 or 1256218_._3_._peg_._1940 or 1256218_._3_._peg_._2143 or 1256218_._3_._peg_._2583

65. arsenobetaine transport in via ABC system
   H2O [cytosol] + ATP [cytosol] + ARSENOBETAINE [extracellular] => ADP [cytosol] + Phosphate [cytosol] + H+ [cytosol] + ARSENOBETAINE [cytosol]
   Genes: (1256218_._3_._peg_._1383 or 1256218_._3_._peg_._2753 or 1256218_._3_._peg_._410) and (1256218_._3_._peg_._1384 or 1256218_._3_._peg_._2752 or 1256218_._3_._peg_._409 or 1256218_._3_._peg_._622) and (1256218_._3_._peg_._1385 or 1256218_._3_._peg_._2752 or 1256218_._3_._peg_._409 or 1256218_._3_._peg_._622)

66. L-methionine S-oxide transport via ABC system
   H2O [cytosol] + ATP [cytosol] + L-Methionine S-oxide [extracellular] => ADP [cytosol] + Phosphate [cytosol] + H+ [cytosol] + L-Methionine S-oxide [cytosol]
   Genes: (1256218_._3_._peg_._1013 or 1256218_._3_._peg_._1106 or 1256218_._3_._peg_._1107) and 1256218_._3_._peg_._1104

67. Mercury (Hg+2) ABC transporter
   H2O [cytosol] + ATP [cytosol] + Hg2+ [cytosol] => ADP [cytosol] + Phosphate [cytosol] + H+ [cytosol] + Hg2+ [extracellular]
   Genes: 1256218_._3_._peg_._186 or 1256218_._3_._peg_._1915 or 1256218_._3_._peg_._2616 or 1256218_._3_._peg_._2801 or 1256218_._3_._peg_._620 or 1256218_._3_._peg_._624

68. oligopeptide-transporting ATPase, EC 3.6.3.23, 3.A.1.5.-
   H2O [cytosol] + ATP [cytosol] + Ala-Leu [extracellular] => ADP [cytosol] + Phosphate [cytosol] + H+ [cytosol] + Ala-Leu [cytosol]
   Genes: (1256218_._3_._peg_._1264 or 1256218_._3_._peg_._2422 or 1256218_._3_._peg_._53) or (1256218_._3_._peg_._1267 or 1256218_._3_._peg_._2424 or 1256218_._3_._peg_._51) or (1256218_._3_._peg_._1265 or 1256218_._3_._peg_._2423 or 1256218_._3_._peg_._54) or (1256218_._3_._peg_._1078 or 1256218_._3_._peg_._1112 or 1256218_._3_._peg_._2426 or 1256218_._3_._peg_._50 or 1256218_._3_._peg_._764)

69. cysteate transport via ABC system
   H2O [cytosol] + ATP [cytosol] + L-Cysteate [extracellular] => ADP [cytosol] + Phosphate [cytosol] + H+ [cytosol] + L-Cysteate [cytosol]
   Genes: 1256218_._3_._peg_._2150

70. oligopeptide-transporting ATPase, EC 3.6.3.23
   H2O [cytosol] + ATP [cytosol] + gly-asp-L [extracellular] => ADP [cytosol] + Phosphate [cytosol] + H+ [cytosol] + gly-asp-L [cytosol]
   Genes: (1256218_._3_._peg_._1264 or 1256218_._3_._peg_._2422 or 1256218_._3_._peg_._53) or (1256218_._3_._peg_._1267 or 1256218_._3_._peg_._2424 or 1256218_._3_._peg_._51) or (1256218_._3_._peg_._1265 or 1256218_._3_._peg_._2423 or 1256218_._3_._peg_._54) or (1256218_._3_._peg_._1078 or 1256218_._3_._peg_._1112 or 1256218_._3_._peg_._2426 or 1256218_._3_._peg_._50 or 1256218_._3_._peg_._764)

71. MOPS transport via ABC system
   H2O [cytosol] + ATP [cytosol] + MOPS [extracellular] => ADP [cytosol] + Phosphate [cytosol] + H+ [cytosol] + MOPS [cytosol]
   Genes: 1256218_._3_._peg_._2150

72. cytochrome oxidase bd (menaquinol-8: 2 protons)
   0.5 O2 [cytosol] + 2 H+ [cytosol] + Menaquinol 8 [cytosol] => H2O [cytosol] + 2 H+ [extracellular] + Menaquinone 8 [cytosol]
   Genes: (1256218_._3_._peg_._2592 or 1256218_._3_._peg_._2844 or 1256218_._3_._peg_._2845) or (1256218_._3_._peg_._2593 or 1256218_._3_._peg_._2844 or 1256218_._3_._peg_._2845)

73. Crotono-betaine ABC transport
   H2O [cytosol] + ATP [cytosol] + crotonobetaine [extracellular] => ADP [cytosol] + Phosphate [cytosol] + H+ [cytosol] + crotonobetaine [cytosol]
   Genes: (1256218_._3_._peg_._1383 or 1256218_._3_._peg_._2753 or 1256218_._3_._peg_._410) and (1256218_._3_._peg_._1384 or 1256218_._3_._peg_._2752 or 1256218_._3_._peg_._409 or 1256218_._3_._peg_._622) and (1256218_._3_._peg_._1385 or 1256218_._3_._peg_._2752 or 1256218_._3_._peg_._409 or 1256218_._3_._peg_._622)

74. sulfoacetate transport via ABC system
   H2O [cytosol] + ATP [cytosol] + Sulfoacetate [extracellular] => ADP [cytosol] + Phosphate [cytosol] + H+ [cytosol] + Sulfoacetate [cytosol]
   Genes: 1256218_._3_._peg_._2150

75. Dipeptide transport via ABC system (gly-pro-L), EC 3.A.1.5.-
   H2O [cytosol] + ATP [cytosol] + gly-pro-L [extracellular] => ADP [cytosol] + Phosphate [cytosol] + H+ [cytosol] + gly-pro-L [cytosol]
   Genes: (1256218_._3_._peg_._1264 or 1256218_._3_._peg_._2422 or 1256218_._3_._peg_._53) or (1256218_._3_._peg_._1267 or 1256218_._3_._peg_._2424 or 1256218_._3_._peg_._51) or (1256218_._3_._peg_._1265 or 1256218_._3_._peg_._2423 or 1256218_._3_._peg_._54) or (1256218_._3_._peg_._1078 or 1256218_._3_._peg_._1112 or 1256218_._3_._peg_._2426 or 1256218_._3_._peg_._50 or 1256218_._3_._peg_._764)

76. maltohexaose transport via ABC system
   H2O [cytosol] + ATP [cytosol] + Maltohexaose [extracellular] => ADP [cytosol] + Phosphate [cytosol] + H+ [cytosol] + Maltohexaose [cytosol]
   Genes: 1256218_._3_._peg_._1363

77. Gly-Leu ABC transporters, EC 3.A.1.5.-
   H2O [cytosol] + ATP [cytosol] + Gly-Leu [extracellular] => ADP [cytosol] + Phosphate [cytosol] + H+ [cytosol] + Gly-Leu [cytosol]
   Genes: (1256218_._3_._peg_._1264 or 1256218_._3_._peg_._2422 or 1256218_._3_._peg_._53) or (1256218_._3_._peg_._1267 or 1256218_._3_._peg_._2424 or 1256218_._3_._peg_._51) or (1256218_._3_._peg_._1265 or 1256218_._3_._peg_._2423 or 1256218_._3_._peg_._54) or (1256218_._3_._peg_._1078 or 1256218_._3_._peg_._1112 or 1256218_._3_._peg_._2426 or 1256218_._3_._peg_._50 or 1256218_._3_._peg_._764)

78. ABC-type manganese permease complex, EC 3.6.3.35, 3.A.1.15.-, 7.2.2.c
   H2O [cytosol] + ATP [cytosol] + Mn2+ [extracellular] => ADP [cytosol] + Phosphate [cytosol] + Mn2+ [cytosol] + H+ [cytosol]
   Genes: 1256218_._3_._peg_._2785 and 1256218_._3_._peg_._2786 and 1256218_._3_._peg_._2787

79. O2 transport via diffusion
   O2 [extracellular] <=> O2 [cytosol]

80. Dipeptide transport via ABC system (gly-glu)
   H2O [cytosol] + ATP [cytosol] + gly-glu-L [extracellular] => ADP [cytosol] + Phosphate [cytosol] + H+ [cytosol] + gly-glu-L [cytosol]
   Genes: (1256218_._3_._peg_._1264 or 1256218_._3_._peg_._2422 or 1256218_._3_._peg_._53) or (1256218_._3_._peg_._1267 or 1256218_._3_._peg_._2424 or 1256218_._3_._peg_._51) or (1256218_._3_._peg_._1265 or 1256218_._3_._peg_._2423 or 1256218_._3_._peg_._54) or (1256218_._3_._peg_._1078 or 1256218_._3_._peg_._1112 or 1256218_._3_._peg_._2426 or 1256218_._3_._peg_._50 or 1256218_._3_._peg_._764)

81. methanesulfonate transport via ABC system
   H2O [cytosol] + ATP [cytosol] + methanesulfonate [extracellular] => ADP [cytosol] + Phosphate [cytosol] + H+ [cytosol] + methanesulfonate [cytosol]
   Genes: 1256218_._3_._peg_._2150

82. oligopeptide-transporting ATPase, EC 3.6.3.23, 3.A.1.5.-
   H2O [cytosol] + ATP [cytosol] + Ala-Gln [extracellular] => ADP [cytosol] + Phosphate [cytosol] + H+ [cytosol] + Ala-Gln [cytosol]
   Genes: (1256218_._3_._peg_._1264 or 1256218_._3_._peg_._2422 or 1256218_._3_._peg_._53) or (1256218_._3_._peg_._1267 or 1256218_._3_._peg_._2424 or 1256218_._3_._peg_._51) or (1256218_._3_._peg_._1265 or 1256218_._3_._peg_._2423 or 1256218_._3_._peg_._54) or (1256218_._3_._peg_._1078 or 1256218_._3_._peg_._1112 or 1256218_._3_._peg_._2426 or 1256218_._3_._peg_._50 or 1256218_._3_._peg_._764)

83. Uracil permease, EC 2.A.40.-.-
   H+ [extracellular] + Uracil [extracellular] <=> H+ [cytosol] + Uracil [cytosol]
   Genes: 1256218_._3_._peg_._229

84. ATP phosphohydrolase (polar-amino-acid-importing), EC 3.6.3.21, 7.4.2.1
   H2O [cytosol] + ATP [cytosol] + L-Glutamine [extracellular] => ADP [cytosol] + Phosphate [cytosol] + L-Glutamine [cytosol] + H+ [cytosol]
   Genes: 1256218_._3_._peg_._1610 or 1256218_._3_._peg_._815

85. Dipeptide transport via ABC system (met-ala), EC 3.A.1.5.-
   H2O [cytosol] + ATP [cytosol] + met-L-ala-L [extracellular] => ADP [cytosol] + Phosphate [cytosol] + H+ [cytosol] + met-L-ala-L [cytosol]
   Genes: (1256218_._3_._peg_._1264 or 1256218_._3_._peg_._2422 or 1256218_._3_._peg_._53) or (1256218_._3_._peg_._1267 or 1256218_._3_._peg_._2424 or 1256218_._3_._peg_._51) or (1256218_._3_._peg_._1265 or 1256218_._3_._peg_._2423 or 1256218_._3_._peg_._54) or (1256218_._3_._peg_._1078 or 1256218_._3_._peg_._1112 or 1256218_._3_._peg_._2426 or 1256218_._3_._peg_._50 or 1256218_._3_._peg_._764)

86. Dipeptide transport via ABC system (gly-asn), EC 3.A.1.5.-
   H2O [cytosol] + ATP [cytosol] + gly-asn-L [extracellular] => ADP [cytosol] + Phosphate [cytosol] + H+ [cytosol] + gly-asn-L [cytosol]
   Genes: (1256218_._3_._peg_._1264 or 1256218_._3_._peg_._2422 or 1256218_._3_._peg_._53) or (1256218_._3_._peg_._1267 or 1256218_._3_._peg_._2424 or 1256218_._3_._peg_._51) or (1256218_._3_._peg_._1265 or 1256218_._3_._peg_._2423 or 1256218_._3_._peg_._54) or (1256218_._3_._peg_._1078 or 1256218_._3_._peg_._1112 or 1256218_._3_._peg_._2426 or 1256218_._3_._peg_._50 or 1256218_._3_._peg_._764)

87. Potassium uptake, EC 1.A.1.-.-
   K+ [extracellular] <=> K+ [cytosol]
   Genes: 1256218_._3_._peg_._1859

88. oligopeptide-transporting ATPase, EC 3.6.3.23, 3.A.1.5.-
   H2O [cytosol] + ATP [cytosol] + Ala-His [extracellular] => ADP [cytosol] + Phosphate [cytosol] + H+ [cytosol] + Ala-His [cytosol]
   Genes: (1256218_._3_._peg_._1264 or 1256218_._3_._peg_._2422 or 1256218_._3_._peg_._53) or (1256218_._3_._peg_._1267 or 1256218_._3_._peg_._2424 or 1256218_._3_._peg_._51) or (1256218_._3_._peg_._1265 or 1256218_._3_._peg_._2423 or 1256218_._3_._peg_._54) or (1256218_._3_._peg_._1078 or 1256218_._3_._peg_._1112 or 1256218_._3_._peg_._2426 or 1256218_._3_._peg_._50 or 1256218_._3_._peg_._764)

89. Myo-inositol transporter 1
   H+ [extracellular] + L-Inositol [extracellular] <=> H+ [cytosol] + L-Inositol [cytosol]
   Genes: 1256218_._3_._peg_._200

90. CO2 transporter via diffusion
   CO2 [extracellular] <=> CO2 [cytosol]

91. sulfate transport in via proton symport, EC 2.A.53.-.-
   Sulfate [extracellular] + H+ [extracellular] => Sulfate [cytosol] + H+ [cytosol]

92. Pantothenate sodium symporter
   PAN [extracellular] + Na+ [extracellular] => PAN [cytosol] + Na+ [cytosol]

93. chlorideion transport out via diffusion
   Cl- [extracellular] => Cl- [cytosol]

94. L-tryptophan transport in via proton symport, EC 2.A.3.1.-
   L-Tryptophan [extracellular] + H+ [extracellular] => L-Tryptophan [cytosol] + H+ [cytosol]

95. ARGt2
   L-Arginine [extracellular] + H+ [extracellular] => L-Arginine [cytosol] + H+ [cytosol]

96. folate transport via proton simport
   H+ [extracellular] + Folate [extracellular] => H+ [cytosol] + Folate [cytosol]

97. NMN permease
   Nicotinamide ribonucleotide [extracellular] => Nicotinamide ribonucleotide [cytosol]

98. L-valine transport in via proton symport
   H+ [extracellular] + L-Valine [extracellular] => H+ [cytosol] + L-Valine [cytosol]

99. calcium transport in/out via proton antiporter, EC 2.A.19.-.-
   Ca2+ [extracellular] + H+ [cytosol] => Ca2+ [cytosol] + H+ [extracellular]

100. Heme transport via ABC system
   H2O [cytosol] + ATP [cytosol] + Heme [extracellular] => ADP [cytosol] + Phosphate [cytosol] + Heme [cytosol] + H+ [cytosol]

101. Branched chain amino acid:H+ symporter (Isoleucine)
   H+ [extracellular] + L-Isoleucine [extracellular] => H+ [cytosol] + L-Isoleucine [cytosol]

102. Octadecanoate transport via proton symport
   H+ [extracellular] + ocdca [extracellular] => H+ [cytosol] + ocdca [cytosol]

103. spermidine transport via ABC system, EC 3.6.3.31
   H2O [cytosol] + ATP [cytosol] + Spermidine [extracellular] => ADP [cytosol] + Phosphate [cytosol] + H+ [cytosol] + Spermidine [cytosol]

104. Menaquinone transport
   Menaquinone 7 [extracellular] => Menaquinone 7 [cytosol]

105. Thiamine transporter
   H+ [extracellular] + Thiamin [extracellular] => H+ [cytosol] + Thiamin [cytosol]

106. Copper transport via ABC system
   H2O [cytosol] + ATP [cytosol] + Cu2+ [extracellular] => ADP [cytosol] + Phosphate [cytosol] + Cu2+ [cytosol] + H+ [cytosol]
   Genes: 1256218_._3_._peg_._186 or 1256218_._3_._peg_._1915 or 1256218_._3_._peg_._2616 or 1256218_._3_._peg_._2801 or 1256218_._3_._peg_._620 or 1256218_._3_._peg_._624

107. Copper-transporting ATPase, EC 3.6.3.-, 3.6.3.4, 3.A.3.-.-
   H2O [cytosol] + ATP [cytosol] + Cu2+ [cytosol] => ADP [cytosol] + Phosphate [cytosol] + Cu2+ [extracellular] + H+ [cytosol]
   Genes: 1256218_._3_._peg_._186 or 1256218_._3_._peg_._1915 or 1256218_._3_._peg_._2616 or 1256218_._3_._peg_._2801 or 1256218_._3_._peg_._620 or 1256218_._3_._peg_._624

108. Mg2+-importing ATPase, EC 3.6.3.2, 7.2.2.m
   H2O [cytosol] + ATP [cytosol] + Mg [extracellular] => ADP [cytosol] + Phosphate [cytosol] + H+ [cytosol] + Mg [cytosol]

109. magnesium transport in/out via permease (no H+), EC 1.A.35.-.-
   Mg [cytosol] <=> Mg [extracellular]
   Genes: 1256218_._3_._peg_._1467 or 1256218_._3_._peg_._1940 or 1256218_._3_._peg_._2143 or 1256218_._3_._peg_._2583

110. monosaccharide-transporting ATPase, EC 3.6.3.17
   H2O [cytosol] + ATP [cytosol] + D-Ribose [extracellular] => ADP [cytosol] + Phosphate [cytosol] + H+ [cytosol] + D-Ribose [cytosol]
   Genes: 1256218_._3_._peg_._2574 and 1256218_._3_._peg_._2575 and 1256218_._3_._peg_._2576

111. D-ribose transport out via ABC system, EC 3.A.1.2.-
   H2O [cytosol] + ATP [cytosol] + D-Ribose [cytosol] => ADP [cytosol] + Phosphate [cytosol] + H+ [cytosol] + D-Ribose [extracellular]
   Genes: 1256218_._3_._peg_._2574 and 1256218_._3_._peg_._2575 and 1256218_._3_._peg_._2576